2-Oxocarboxylic acid metabolism - Sulfitobacter sp. PM12
KEGG pathway sulp01210
Organism: Sulfitobacter sp. PM12 (Prokaryotes > Bacteria > Alphaproteobacteria > Sulfitobacter)
Projected from a reference pathway through KEGG orthologs, so not all of it need apply to this organism.
Only part of this genome's gene assignments is listed here.
Class: Pathway map

[Valine/isoleucine biosynthesis, pyruvate => valine / 2-oxobutanoate => isoleucine (module M00019, complete in this genome)]
1. Pyruvate => (S)-2-Acetolactate. (S)-2-Acetolactate + CO2 <=> 2 Pyruvate (R00226, EC 2.2.1.6). Catalysed by acetolactate synthase I/III small subunit: ilvN (AADW22_09115).
2. (S)-2-Acetolactate <=> 3-Hydroxy-3-methyl-2-oxobutanoic acid (R05071, EC 1.1.1.86). Catalysed by ketol-acid reductoisomerase: ilvC (AADW22_11870).
3. 3-Hydroxy-3-methyl-2-oxobutanoic acid => (R)-2,3-Dihydroxy-3-methylbutanoate. (R)-2,3-Dihydroxy-3-methylbutanoate + NADP+ <=> 3-Hydroxy-3-methyl-2-oxobutanoic acid + NADPH + H+ (R04440, EC 1.1.1.86). Catalysed by ketol-acid reductoisomerase: ilvC.
Alternative to steps 2-3: (S)-2-Acetolactate => (R)-2,3-Dihydroxy-3-methylbutanoate. (R)-2,3-Dihydroxy-3-methylbutanoate + NADP+ <=> (S)-2-Acetolactate + NADPH + H+ (R04439, EC 1.1.1.86). Catalysed by ketol-acid reductoisomerase: ilvC.
4. (R)-2,3-Dihydroxy-3-methylbutanoate => 3-Methyl-2-oxobutanoic acid. (R)-2,3-Dihydroxy-3-methylbutanoate <=> 3-Methyl-2-oxobutanoic acid + H2O (R04441, EC 4.2.1.9). Catalysed by dihydroxy-acid dehydratase: ilvD (AADW22_01015).
5. 3-Methyl-2-oxobutanoic acid <=> L-Valine. Reaction R01214.
6. New starting compound: 2-Oxobutanoate => (S)-2-Aceto-2-hydroxybutanoate. Pyruvate + 2-Oxobutanoate <=> (S)-2-Aceto-2-hydroxybutanoate + CO2 (R08648, EC 2.2.1.6). Catalysed by acetolactate synthase I/III small subunit: ilvN.
7. (S)-2-Aceto-2-hydroxybutanoate <=> (R)-3-Hydroxy-3-methyl-2-oxopentanoate (R05069, EC 1.1.1.86). Catalysed by ketol-acid reductoisomerase: ilvC.
8. (R)-3-Hydroxy-3-methyl-2-oxopentanoate => (R)-2,3-Dihydroxy-3-methylpentanoate. (R)-2,3-Dihydroxy-3-methylpentanoate + NADP+ <=> (R)-3-Hydroxy-3-methyl-2-oxopentanoate + NADPH + H+ (R05068, EC 1.1.1.86). Catalysed by ketol-acid reductoisomerase: ilvC.
9. (R)-2,3-Dihydroxy-3-methylpentanoate => (S)-3-Methyl-2-oxopentanoic acid. (R)-2,3-Dihydroxy-3-methylpentanoate <=> (S)-3-Methyl-2-oxopentanoic acid + H2O (R05070, EC 4.2.1.9). Catalysed by dihydroxy-acid dehydratase: ilvD.
10. (S)-3-Methyl-2-oxopentanoic acid <=> L-Isoleucine. Reaction R02199.

[Citrate cycle, first carbon oxidation, oxaloacetate => 2-oxoglutarate (module M00010, complete in this genome)]
1. Oxaloacetate + Acetyl-CoA => Citrate. Citrate + CoA <=> Acetyl-CoA + H2O + Oxaloacetate (R00351, EC 2.3.3.1). Catalysed by citrate synthase: gltA (AADW22_11005).
2. Citrate => Isocitrate. Citrate <=> cis-Aconitate + H2O (R01325, EC 4.2.1.3). Catalysed by aconitate hydratase A / 2-methylisocitrate dehydratase: acnA (AADW22_12065). Then: Isocitrate <=> cis-Aconitate + H2O (R01900, EC 4.2.1.3). Catalysed by aconitate hydratase A / 2-methylisocitrate dehydratase: acnA. Alternatively: Citrate <=> Isocitrate (R01324, EC 4.2.1.3). Catalysed by aconitate hydratase A / 2-methylisocitrate dehydratase: acnA.
3. Isocitrate => 2-Oxoglutarate. Isocitrate + NADP+ <=> Oxalosuccinate + NADPH + H+ (R01899, EC 1.1.1.42). Catalysed by isocitrate dehydrogenase: AADW22_08510. Then: Oxalosuccinate <=> 2-Oxoglutarate + CO2 (R00268, EC 1.1.1.42). Catalysed by isocitrate dehydrogenase: AADW22_08510. Alternatively: Isocitrate + NADP+ <=> 2-Oxoglutarate + CO2 + NADPH + H+ (R00267, EC 1.1.1.42). Catalysed by isocitrate dehydrogenase: AADW22_08510.

[Ornithine biosynthesis, glutamate => ornithine (module M00028, complete in this genome)]
1. L-Glutamate => N-Acetyl-L-glutamate. Reaction R00259.
2. N-Acetyl-L-glutamate => N-Acetyl-L-glutamate 5-phosphate. ATP + N-Acetyl-L-glutamate <=> ADP + N-Acetyl-L-glutamate 5-phosphate (R02649, EC 2.7.2.8). Catalysed by acetylglutamate kinase: argB (AADW22_13835).
3. N-Acetyl-L-glutamate 5-phosphate => N-Acetyl-L-glutamate 5-semialdehyde. N-Acetyl-L-glutamate 5-semialdehyde + Orthophosphate + NADP+ <=> N-Acetyl-L-glutamate 5-phosphate + NADPH + H+ (R03443, EC 1.2.1.38). Catalysed by N-acetyl-gamma-glutamyl-phosphate reductase: argC (AADW22_11045).
4. N-Acetyl-L-glutamate 5-semialdehyde => N-Acetylornithine. Reaction R02283.
5. N-Acetylornithine => L-Ornithine. N-Acetylornithine + H2O <=> Acetate + L-Ornithine (R00669, EC 3.5.1.16). Catalysed by acetylornithine deacetylase: argE (AADW22_11475).

[Leucine biosynthesis, 2-oxoisovalerate => 2-oxoisocaproate (module M00432, complete in this genome)]
1. 3-Methyl-2-oxobutanoic acid + Acetyl-CoA => alpha-Isopropylmalate. Reaction R01213.
2. alpha-Isopropylmalate => (2R,3S)-3-Isopropylmalate. alpha-Isopropylmalate <=> 2-Isopropylmaleate + H2O (R03968, EC 4.2.1.33). Catalysed by 3-isopropylmalate/(R)-2-methylmalate dehydratase large subunit: leuC (AADW22_03020), leuC (AADW22_17705); 3-isopropylmalate/(R)-2-methylmalate dehydratase small subunit: leuD (AADW22_03015), leuD (AADW22_17710). Then: (2R,3S)-3-Isopropylmalate <=> 2-Isopropylmaleate + H2O (R04001, EC 4.2.1.33). Catalysed by 3-isopropylmalate/(R)-2-methylmalate dehydratase large subunit: leuC; 3-isopropylmalate/(R)-2-methylmalate dehydratase small subunit: leuD.
3. (2R,3S)-3-Isopropylmalate => 4-Methyl-2-oxopentanoate. (2R,3S)-3-Isopropylmalate + NAD+ <=> (2S)-2-Isopropyl-3-oxosuccinate + NADH + H+ (R04426, EC 1.1.1.85). Catalysed by 3-isopropylmalate dehydrogenase: leuB (AADW22_03000). Then: 4-Methyl-2-oxopentanoate + CO2 <=> (2S)-2-Isopropyl-3-oxosuccinate (R01652). Non-enzymatic.

[Isoleucine biosynthesis, pyruvate => 2-oxobutanoate (module M00535, partly present)]
1. Pyruvate => (R)-2-Methylmalate. Reaction R07399.
2. (R)-2-Methylmalate => 2-Methylmaleate. (R)-2-Methylmalate <=> 2-Methylmaleate + H2O (R03896, EC 4.2.1.35). Catalysed by 3-isopropylmalate/(R)-2-methylmalate dehydratase large subunit: leuC; 3-isopropylmalate/(R)-2-methylmalate dehydratase small subunit: leuD.
3. 2-Methylmaleate => D-erythro-3-Methylmalate. 2-Methylmaleate + H2O <=> D-erythro-3-Methylmalate (R03898, EC 4.2.1.35). Catalysed by 3-isopropylmalate/(R)-2-methylmalate dehydratase large subunit: leuC; 3-isopropylmalate/(R)-2-methylmalate dehydratase small subunit: leuD.
4. D-erythro-3-Methylmalate => 2-Oxobutanoate. 2-Oxobutanoate + CO2 + NADH + H+ <=> D-erythro-3-Methylmalate + NAD+ (R00994, EC 1.1.1.85). Catalysed by 3-isopropylmalate dehydrogenase: leuB.

[Further reactions]
2-Oxoglutarate => Succinyl-CoA. 2-Oxoglutarate + CoA + NAD+ <=> Succinyl-CoA + CO2 + NADH + H+ (R08549, EC 1.2.1.105). Catalysed by 2-oxoglutarate dehydrogenase E2 component (dihydrolipoamide succinyltransferase): odhB (AADW22_04215).
2-Oxoadipate => Glutaryl-CoA. 2-Oxoadipate + CoA + NAD+ <=> Glutaryl-CoA + CO2 + NADH + H+ (R01933, EC 1.2.1.-). Catalysed by 2-oxoglutarate dehydrogenase E2 component (dihydrolipoamide succinyltransferase): odhB.
Pyruvate => Acetyl-CoA. Pyruvate + CoA + NAD+ <=> Acetyl-CoA + CO2 + NADH + H+ (R00209, EC 1.2.1.104). Catalysed by pyruvate dehydrogenase E1 component subunit alpha: pdhA (AADW22_07925); pyruvate dehydrogenase E1 component subunit beta: AADW22_07920; pyruvate dehydrogenase E2 component (dihydrolipoyllysine-residue acetyltransferase): AADW22_07915.
alpha-Isopropylmalate => (2R,3S)-3-Isopropylmalate. (2R,3S)-3-Isopropylmalate <=> alpha-Isopropylmalate (R10170, EC 4.2.1.33). Catalysed by 3-isopropylmalate/(R)-2-methylmalate dehydratase large subunit: leuC; 3-isopropylmalate/(R)-2-methylmalate dehydratase small subunit: leuD.
(2R,3S)-3-Isopropylmalate => 4-Methyl-2-oxopentanoate. (2R,3S)-3-Isopropylmalate + NAD+ <=> 4-Methyl-2-oxopentanoate + CO2 + NADH + H+ (R10052, EC 1.1.1.85). Catalysed by 3-isopropylmalate dehydrogenase: leuB.
2-(2'-Methylthio)ethylmalic acid <=> 3-(2'-Methylthio)ethylmalic acid (R08620, EC 4.2.1.170). Catalysed by 3-isopropylmalate/(R)-2-methylmalate dehydratase large subunit: leuC.
2-(3'-Methylthio)propylmalic acid <=> 3-(3'-Methylthio)propylmalic acid (R08624, EC 4.2.1.170). Catalysed by 3-isopropylmalate/(R)-2-methylmalate dehydratase large subunit: leuC.
2-(4'-Methylthio)butylmalic acid <=> 3-(4'-Methylthio)butylmalic acid (R08628, EC 4.2.1.170). Catalysed by 3-isopropylmalate/(R)-2-methylmalate dehydratase large subunit: leuC.
2-(5'-Methylthio)pentylmalic acid <=> 3-(5'-Methylthio)pentylmalic acid (R08634, EC 4.2.1.170). Catalysed by 3-isopropylmalate/(R)-2-methylmalate dehydratase large subunit: leuC.
2-(6'-Methylthio)hexylmalic acid <=> 3-(6'-Methylthio)hexylmalic acid (R08641, EC 4.2.1.170). Catalysed by 3-isopropylmalate/(R)-2-methylmalate dehydratase large subunit: leuC.
2-(7'-Methylthio)heptylmalic acid <=> 3-(7'-Methylthio)heptylmalic acid (R08645, EC 4.2.1.170). Catalysed by 3-isopropylmalate/(R)-2-methylmalate dehydratase large subunit: leuC.

[Modules complete in this genome]
Valine/isoleucine biosynthesis, pyruvate => valine / 2-oxobutanoate => isoleucine (M00019)
Ornithine biosynthesis, glutamate => ornithine (M00028)
Citrate cycle, first carbon oxidation, oxaloacetate => 2-oxoglutarate (M00010)
Citrate cycle, second carbon oxidation, 2-oxoglutarate => oxaloacetate (M00011)
Leucine biosynthesis, 2-oxoisovalerate => 2-oxoisocaproate (M00432)
